ROS detoxification in Enterococcus faecalis TX1341
Subsystem of AGORA2 Enterococcus faecalis TX1341, a genome-scale metabolic model of Enterococcus faecalis TX1341, version 2.01. It holds 3 reactions and 7 genes.

1. Superoxide Dismutase, EC 1.15.1.1
   2 H+ + 2 superoxide → Hydrogen peroxide + O2  (cytosol)
   Genes: HMPREF9517_RS11600 or WP_002361201.1
   KEGG R00275; MetaNetX MNXR104498

2. hydrogen peroxide reductase (thioredoxin), EC 1.11.1.7
   Hydrogen peroxide + Reduced thioredoxin → 2 H2O + Oxidized thioredoxin  (cytosol)
   Genes: HMPREF9517_RS16235 or WP_002410340.1 or WP_002361283.1
   MetaNetX MNXR84323

3. Hydrogen-Peroxide:Hydrogen-Peroxide Oxidoreductase Ec:1.11.1.6
   2 Hydrogen peroxide → 2 H2O + O2  (cytosol)
   Genes: (WP_002361838.1 or HMPREF9517_RS05720) or (HMPREF9517_RS05720 or WP_002361838.1)
   MetaNetX MNXR1045

Genes: HMPREF9517_RS11600, WP_002361201.1, HMPREF9517_RS16235, WP_002410340.1, WP_002361283.1, WP_002361838.1, HMPREF9517_RS05720